One subsystem of Path2Models BMID000000140657, a genome-scale metabolic model of Aeromonas veronii (strain B565): 7 reactions and 19 genes.
The model assigns no subsystems; reactions are grouped by the KEGG pathway of their KEGG reaction, so a group may be only a fragment of its pathway. Arrows are two-way because the pipeline did not curate directions.

reaction | equation | compartment | EC | gene rule | PMID
L-Glutamine amidohydrolase | H2O + L-glutamine zwitterion <-> NH4(+) + L-glutamate | intracellular | 1.4.1.13, 1.4.7.1, 3.5.1.2, 3.5.1.38, 4.3.3.6, 6.3.5.4, 6.3.5.5 | B565_0868 or B565_0129 or B565_3816 or MetaCyc_GHKF_1468_MONOMER or MetaCyc_GHKF_1600_MONOMER or MetaCyc_GHKF_2485_MONOMER or MetaCyc_GHKF_2486_MONOMER or MetaCyc_GHKF_3606_MONOMER | -
L-glutamate:NAD+ oxidoreductase (deaminating) | H2O + NAD(+) + L-glutamate <-> H(+) + NADH(2-) + NH4(+) + 2-oxoglutarate | intracellular | 1.4.1.2, 1.4.1.3, 1.4.1.4 | B565_1958 or B565_2406 or B565_2407 or MetaCyc_GHKF_2028_MONOMER | -
L-Glutamate:NADP+ oxidoreductase (deaminating) | H2O + NADP(+) + L-glutamate <-> H(+) + NH4(+) + 2-oxoglutarate + NADPH | intracellular | 1.4.1.13, 1.4.1.2, 1.4.1.3, 1.4.1.4 | B565_1958 or B565_2406 or B565_2407 or MetaCyc_GHKF_2485_MONOMER or MetaCyc_GHKF_2486_MONOMER | -
D-Glutamine amidohydrolase | NH4(+) + D-glutamate <-> D-glutamine + H2O | intracellular | 3.5.1.2, 3.5.1.35, 3.5.1.38 | B565_0868 | -
glutamate racemase | L-glutamate <-> D-glutamate | intracellular | 5.1.1.3 | B565_0053 or MetaCyc_GHKF_57_MONOMER | -
UDP-N-acetylmuramoyl-L-alanine:D-glutamate ligase(ADP-forming) | H(+) + ADP + phosphate + UDP-N-acetylmuramoyl-L-alanyl-D-glutamate(4-) <-> UDP-N-acetylmuramoyl-L-alaninate(3-) + ATP + D-glutamate | intracellular | 6.3.2.9 | B565_0343 or MetaCyc_GHKF_358_MONOMER | -
UDP-N-acetylmuramate:L-alanine ligase (ADP-forming) | H(+) + UDP-N-acetylmuramoyl-L-alaninate(3-) + ADP + phosphate <-> ATP + L-alanine zwitterion + UDP-N-acetyl-alpha-D-muramate | intracellular | 6.3.2.8 | B565_0346 or MetaCyc_GHKF_361_MONOMER or MetaCyc_GHKF_705_MONOMER | -

Genes: B565_1958, B565_2406, B565_2407, MetaCyc_GHKF_2028_MONOMER, B565_0868, B565_0129, B565_3816, MetaCyc_GHKF_1468_MONOMER, MetaCyc_GHKF_1600_MONOMER, MetaCyc_GHKF_2485_MONOMER, MetaCyc_GHKF_2486_MONOMER, MetaCyc_GHKF_3606_MONOMER, B565_0346, MetaCyc_GHKF_361_MONOMER, MetaCyc_GHKF_705_MONOMER, B565_0343, MetaCyc_GHKF_358_MONOMER, B565_0053, MetaCyc_GHKF_57_MONOMER

Subsystem: D-Glutamine and D-glutamate metabolism